Bacterial chemotaxis - Lacinutrix sp. 5H-3-7-4
KEGG pathway lan02030
Organism: Lacinutrix sp. 5H-3-7-4 (Prokaryotes > Bacteria > Bacteroidota > Lacinutrix)
Genes are placed on KEGG's reference pathway by orthology. The organism may not use every step.
Only part of this genome's gene assignments is listed here.
Class: Cellular Processes > Cell motility

Chemotaxis is the process by which cells sense chemical gradients in their environment and then move towards more favorable conditions. In chemotaxis, events at the receptors control autophosphorylation of the CheA histidine kinase, and the phosphohistidine is the substrate for the response regulator CheY, which catalyzes the transfer of the phosphoryl group to a conserved aspartate. The resulting CheY-P can interact with the switch mechanism in the motor. This interaction causes a change in behavior, such as in direction or speed of rotation of flagella.

Genes:
* Lacal_0528: signal transduction histidine kinase with CheB and CheR activity [K13924; EC 2.1.1.80, 3.1.1.61]
* Lacal_0869: signal transduction histidine kinase with CheB and CheR activity [K13924; EC 2.1.1.80, 3.1.1.61]
